Phenylobacterium-zucineum (paromita98/RECONSTRUCTION-OF-GENOME-SCALE-METABOLIC-MODEL): photorespiration II
Organism: Phenylobacterium zucineum
8 reactions and 7 genes.

1. Glycolate:NAD+ oxidoreductase, EC 1.1.1.26
   NAD + Glycolate -> H+ + Glyoxalate + NADH  (cytosol)
   Genes: NC_011144_1_26441_27406

2. D-Glycerate:NAD+ 2-oxidoreductase, EC 1.1.1.26
   NAD + Glycerate <-> H+ + NADH + Hydroxypyruvate  (cytosol)
   Genes: NC_011144_1_2241126_2240239 or NC_011144_1_26441_27406

3. ATP:(R)-glycerate 2-phosphotransferase, EC 2.7.1.165
   ATP + Glycerate -> H+ + ADP + 2-Phospho-D-glycerate  (cytosol)

4. 2-Phospho-D-glycerate 2,3-phosphomutase, EC 5.4.2.11, 3.1.3.13
   2-Phospho-D-glycerate <-> 3-Phosphoglycerate  (cytosol)
   Genes: NC_011143_1_32665_31997 or NC_011144_1_3378067_3377366

5. Glycolate oxidase, EC 1.1.99.14
   Glycolate + Ubiquinone-8 -> Glyoxalate + Ubiquinol-8  (cytosol)
   Genes: NC_011144_1_3441906_3440689 and NC_011144_1_3444520_3443075

6. Glycolate:(FAD) 2-oxidoreductase, EC 1.1.99.14
   H+ + FAD + Glycolate -> Glyoxalate + FADH2  (cytosol)
   Genes: NC_011144_1_3441906_3440689 and NC_011144_1_3444520_3443075

7. 5,10-Methylenetetrahydrofolate:glycine hydroxymethyltransferase, EC 2.1.2.1
   H2O + Glycine + 5-10-Methylenetetrahydrofolate <-> L-Serine + Tetrahydrofolate  (cytosol)
   Genes: NC_011144_1_1880385_1879099

8. 5,10-methylenetetrahydromethanopterin:glycine hydroxymethyltransferase, EC 2.1.2.1
   L-Serine + H4MPT -> H2O + Glycine + 5,10-Methylenetetrahydromethanopterin  (cytosol)
   Genes: NC_011144_1_1880385_1879099

Genes: NC_011144_1_26441_27406, NC_011144_1_1880385_1879099, NC_011144_1_2241126_2240239, NC_011143_1_32665_31997, NC_011144_1_3378067_3377366, NC_011144_1_3441906_3440689, NC_011144_1_3444520_3443075